PlantCoreMetabolism v1.3.0 (cropsinsilico/tissue-specific-FBA-models): antheraxanthinandviolaxanthinbiosynthesis
Organism: an organism or community that the file does not name
4 reactions and 17 genes.

reaction | equation | compartment | EC | gene rule | PMID
RXN-7978:NIL | 2 Reduced_ferredoxins + CPD1F-130 + 2 H+ + OXYGEN-MOLECULE => H2O + CPD1F-131 + 2 Oxidized_ferredoxins | plastid | 1.14.13.90 | Glyma.13G155200 or Glyma.17G075800 or Glyma.11G055700 or Glyma.14G153300 or Glyma.17G174500 or Glyma.09G000600 or Glyma.04G180600 or Glyma.20G058100 or Glyma.02G289400 or Glyma.14G025600 or Glyma.09G098900 or Glyma.01G186200 or Glyma.15G205900 | -
RXN-7979:NIL | 2 Reduced_ferredoxins + 2 H+ + CPD1F-131 + OXYGEN-MOLECULE => CPD1F-133 + H2O + 2 Oxidized_ferredoxins | plastid | 1.14.13.90 | Glyma.01G186200 or Glyma.17G075800 or Glyma.13G155200 or Glyma.09G000600 or Glyma.14G025600 or Glyma.02G289400 or Glyma.15G205900 or Glyma.20G058100 or Glyma.11G055700 or Glyma.04G180600 or Glyma.17G174500 or Glyma.14G153300 or Glyma.09G098900 | -
RXN-7984:NIL | CPD1F-133 + L-Ascorbate => H2O + CPD1F-131 + L-DEHYDRO-ASCORBATE | plastid | 1.10.99.3 | Glyma.19G251000 or Glyma.08G142900 or Glyma.05G184900 or Glyma.03G253500 | -
RXN-7985:NIL | L-Ascorbate + CPD1F-131 => CPD1F-130 + H2O + L-DEHYDRO-ASCORBATE | plastid | 1.10.99.3 | Glyma.08G142900 or Glyma.05G184900 or Glyma.19G251000 or Glyma.03G253500 | -

Genes: Glyma.13G155200, Glyma.17G075800, Glyma.11G055700, Glyma.14G153300, Glyma.17G174500, Glyma.09G000600, Glyma.04G180600, Glyma.20G058100, Glyma.02G289400, Glyma.14G025600, Glyma.09G098900, Glyma.01G186200, Glyma.15G205900, Glyma.19G251000, Glyma.08G142900, Glyma.05G184900, Glyma.03G253500